Histidine metabolism in Thomasclavelia spiroformis
Subsystem of 29348.0 (lanl/friendlyNets), a genome-scale metabolic model of Thomasclavelia spiroformis. It holds 11 reactions and 12 genes.
The model file names no subsystems; reactions are grouped by the subsystem or pathway that their identifiers have in BiGG, VMH, KEGG or MetaCyc, so a group may be only a fragment of its pathway.

1. 5-Amino-2-oxopentanoate:2-oxoglutarate aminotransferase, EC 2.6.1.9
   2-Oxoglutarate + L-histidinol-phosphate <-> imidazole acetol-phosphate + L-Glutamate  (cytosol)
   Genes: WP_117604612.1

2. 1-(5-phospho-D-ribosyl)-ATP:diphosphate phospho-alpha-D-ribosyl-transferase, EC 2.4.2.17
   ATP + PRPP -> Phosphoribosyl-ATP + PPi + H+  (cytosol)
   Genes: WP_004608796.1 or WP_004608797.1

3. Phosphoribosyl-ATP pyrophosphohydrolase, EC 3.6.1.31
   H2O + Phosphoribosyl-ATP -> PPi + 2 H+ + Phosphoribosyl-AMP  (cytosol)
   Genes: WP_117605352.1

4. 1-(5-phospho-D-ribosyl)-AMP 1,6-hydrolase, EC 3.5.4.19
   Phosphoribosyl-AMP + H2O <-> phosphoribosylformiminoaicar-phosphate  (cytosol)
   Genes: WP_117605352.1

5. N-(5'-Phospho-D-ribosylformimino)-5-amino-1- (5''-phospho-D-ribosyl)-4-imidazolecarboxamide ketol-isomerase, EC 5.3.1.16
   H+ + phosphoribosylformiminoaicar-phosphate <-> phosphoribulosylformimino-AICAR-phosphate  (cytosol)
   Genes: WP_004608792.1

6. Imidazole-glycerol-3-phosphate synthase, EC 2.4.2.-, 4.1.3.-, 4.3.2.10
   L-Glutamine + phosphoribulosylformimino-AICAR-phosphate -> D-erythro-imidazol-glycerol-phosphate + L-Glutamate + 2 H+ + AICAR  (cytosol)
   Genes: WP_117605351.1 or WP_004608793.1

7. D-erythro-1-(Imidazol-4-yl)glycerol 3-phosphate hydro-lyase, EC 4.2.1.19
   D-erythro-imidazol-glycerol-phosphate -> H2O + imidazole acetol-phosphate  (cytosol)
   Genes: WP_117605350.1

8. L-Histidinol-phosphate phosphohydrolase, EC 3.1.3.15
   H2O + L-histidinol-phosphate -> L-Histidinol + Phosphate  (cytosol)
   Genes: WP_117605353.1

9. L-Histidinol:NAD+ oxidoreductase, EC 1.1.1.23
   NAD + L-Histidinol <-> L-Histidinal + NADH + H+  (cytosol)
   Genes: WP_004608795.1

10. L-Histidinal:NAD+ oxidoreductase, EC 1.1.1.23
   H2O + NAD + L-Histidinal -> L-Histidine + NADH + 2 H+  (cytosol)
   Genes: WP_004608795.1

11. Imidazole acetaldehyde:NAD+ oxidoreductase, EC 1.2.1.3
   Imidazole acetaldehyde + H2O + NAD -> 4-Imidazoleacetate + NADH + 2 H+  (cytosol)
   Genes: WP_117604738.1 or WP_117604739.1

Genes: WP_117604612.1, WP_004608796.1, WP_004608797.1, WP_117605353.1, WP_004608795.1, WP_117605352.1, WP_004608792.1, WP_117605351.1, WP_004608793.1, WP_117604738.1, WP_117604739.1, WP_117605350.1